One subsystem of Path2Models BMID000000140857, a genome-scale metabolic model of Lactococcus lactis subsp. lactis (strain IL1403): 11 reactions and 19 genes.
The model assigns no subsystems; reactions are grouped by the KEGG pathway of their KEGG reaction, so a group may be only a fragment of its pathway. Arrows are two-way because the pipeline did not curate directions.

- H(+) + CoA + (3S)-3-hydroxy-3-methylglutaryl-CoA(5-) <=> acetoacetyl-CoA(4-) + H2O + acetyl-CoA(4-) in the intracellular. acetyl-CoA:acetoacetyl-CoA C-acetyltransferase (thioester-hydrolysing, carboxymethyl-forming) (EC 2.3.3.10, 4.1.3.5), encoded by L13187. KEGG R01978.
- CoA + acetoacetyl-CoA(4-) <=> 2 acetyl-CoA(4-) in the intracellular. Acetyl-CoA:acetyl-CoA C-acetyltransferase (EC 2.3.1.16, 2.3.1.9), encoded by L11745 or L25946. KEGG R00238.
- CoA + pyruvate <=> acetyl-CoA(4-) + formate in the intracellular. Acetyl-CoA:formate C-acetyltransferase (EC 1.97.1.4, 2.3.1.54), encoded by L57408 or L0033 or L0034 or L0035 or L0036. KEGG R00212.
- H(+) + CO(2) + reduced ferredoxin + acetyl-CoA(4-) <=> CoA + oxidized ferredoxin + pyruvate in the intracellular. pyruvate:ferredoxin 2-oxidoreductase (CoA-acetylating) (EC 1.2.7.-, 1.2.7.1), encoded by L0033 or L0034 or L0035 or L0036 or L57408 or L29321. KEGG R01196.
- H(+) + 2 pyruvate <=> CO(2) + 2-acetyllactate in the intracellular. pyruvate:pyruvate acetaldehydetransferase (decarboxylating) (EC 2.2.1.6, 4.1.3.18), encoded by L0078 or L0079 or L210. KEGG R00006, R00226.
- H(+) + 2-acetyllactate <=> CO(2) + (R)-acetoin in the intracellular. 2-Acetolactate carboxy-lyase (EC 4.1.1.5), encoded by L0321 or L0322. KEGG R02947, R02948.
- H(+) + NADH(2-) + (R)-acetoin <=> (R,R)-butane-2,3-diol + NAD(+) in the intracellular. (R,R)-Butane-2,3-diol:NAD+ oxidoreductase (EC 1.1.1.4), encoded by L117145 or L118271. KEGG R02946.
- H(+) + NADH(2-) + butanoyl-CoA <=> butanal + CoA + NAD(+) in the intracellular. butanal:NAD+ oxidoreductase (CoA-acylating) (EC 1.2.1.10, 1.2.1.57), encoded by L13145. KEGG R01172.
- H(+) + NADH(2-) + butane-2,3-dione <=> (R)-acetoin + NAD(+) in the intracellular. (R)-Acetoin:NAD+ oxidoreductase (EC 1.1.1.303, 1.1.1.4, 1.1.1.5), encoded by L117145 or L118271. KEGG R02855.
- H(+) + L-glutamate <=> CO(2) + 4-aminobutanoate in the intracellular. L-glutamate 1-carboxy-lyase (4-aminobutanoate-forming) (EC 4.1.1.15, 4.1.1.19), encoded by L123581. KEGG R00261.
- succinate(2-) + Ubiquinone <=> Ubiquinol + fumarate(2-) in the intracellular. Succinate:ubiquinone oxidoreductase (EC 1.3.5.1), encoded by L137630. KEGG R02164.

Subsystem: Butanoate metabolism